One subsystem of AGORA2 Selenomonas ruminantium L14, a genome-scale metabolic model of Selenomonas ruminantium L14, version 2.01: 19 reactions and 12 genes.

- chorismate + L-glutamine => 4-amino-4-deoxychorismate + L-glutamate in the cytosol. 4-amino-4-deoxychorismate synthase (EC 2.6.1.85), encoded by Selenomonas_ruminantium_L14__.RAST.CDS.2170.
- ATP + Dihydropteroate + L-glutamate => ADP + 7,8-Dihydrofolate + proton + hydrogenphosphate in the cytosol. dihydrofolate synthase (EC 6.3.2.12), encoded by Selenomonas_ruminantium_L14__.RAST.CDS.797 and Selenomonas_ruminantium_L14__.RAST.CDS.797.
- 10-Formyltetrahydrofolate + ATP + 4 L-glutamate => 10-formyltetrahydrofolate-[Glu](5) + ADP + 3 Water + proton + hydrogenphosphate in the cytosol. Folylpolyglutamate Synthetase (10Fthf) (EC 6.3.2.17), encoded by Selenomonas_ruminantium_L14__.RAST.CDS.797 and Selenomonas_ruminantium_L14__.RAST.CDS.797.
- ATP + L-glutamate + 5,6,7,8-Tetrahydrofolate => ADP + proton + hydrogenphosphate + Tetrahydrofolyl-[Glu](2) in the cytosol. TetrahydrofolateL-glutamate gamma-ligase (ADP-forming) (EC 6.3.2.17), encoded by Selenomonas_ruminantium_L14__.RAST.CDS.797 and Selenomonas_ruminantium_L14__.RAST.CDS.797.
- meso-2,6-Diaminoheptanedioate + Water + Nicotinamide adenine dinucleotide phosphate <=> proton + L-2-Amino-6-oxopimelate + Nicotinamide adenine dinucleotide phosphate - reduced + Ammonium in the cytosol. Meso-diaminopimelate D-dehydrogenase (EC 1.4.1.16), encoded by Selenomonas_ruminantium_L14__.RAST.CDS.1410.
- Dihydroneopterin => 2-Amino-4-hydroxy-6-hydroxymethyl-7,8-dihydropteridine + glycolaldehyde in the cytosol. dihydroneopterin aldolase (EC 4.1.2.25), encoded by Selenomonas_ruminantium_L14__.RAST.CDS.354 or Selenomonas_ruminantium_L14__.RAST.CDS.1188.
- 2-Amino-4-hydroxy-6-hydroxymethyl-7,8-dihydropteridine + 4-Aminobenzoate => Dihydropteroate + Water in the cytosol. dihydropteroate synthase (EC 2.5.1.15), encoded by Selenomonas_ruminantium_L14__.RAST.CDS.353.
- 2-Amino-4-hydroxy-6-hydroxymethyl-7,8-dihydropteridine + ATP => 2-Amino-4-hydroxy-6-hydroxymethyl-7,8-dihydropteridine diphosphate + AMP + proton in the cytosol. 2-amino-4-hydroxy-6-hydroxymethyldihydropteridine diphosphokinase (EC 2.7.6.3), encoded by Selenomonas_ruminantium_L14__.RAST.CDS.355.
- 2-Amino-4-hydroxy-6-hydroxymethyl-7,8-dihydropteridine diphosphate + 4-Aminobenzoate => Dihydropteroate + Diphosphate in the cytosol. dihydropteroate synthase (EC 2.5.1.15), encoded by Selenomonas_ruminantium_L14__.RAST.CDS.353.
- Folate + proton + 2 Nicotinamide adenine dinucleotide phosphate - reduced => 2 Nicotinamide adenine dinucleotide phosphate + 5,6,7,8-Tetrahydrofolate in the cytosol. tetrahydrofolate NADP oxidoreductase, reversed (EC 1.5.1.3), no gene assigned.
- ATP + Formate + 5,6,7,8-Tetrahydrofolate => 10-Formyltetrahydrofolate + ADP + hydrogenphosphate in the cytosol. Formate-Tetrahydrofolate Ligase (EC 6.3.2.17), encoded by Selenomonas_ruminantium_L14__.RAST.CDS.1230.
- Water + 5,10-Methenyltetrahydrofolate <=> 10-Formyltetrahydrofolate + proton in the cytosol. Methenyltetrahydrofolate Cyclohydrolase (EC 3.5.4.9), encoded by Selenomonas_ruminantium_L14__.RAST.CDS.1230 or (Selenomonas_ruminantium_L14__.RAST.CDS.1231 and Selenomonas_ruminantium_L14__.RAST.CDS.1231).
- 5-formyltetrahydrofolate(2-) + ATP => ADP + 5,10-Methenyltetrahydrofolate + hydrogenphosphate in the cytosol. 5-Formethyltetrahydrofolate Cyclo-Ligase (EC 6.3.3.2), encoded by Selenomonas_ruminantium_L14__.RAST.CDS.1070.
- 5,10-Methylenetetrahydrofolate + Nicotinamide adenine dinucleotide phosphate <=> 5,10-Methenyltetrahydrofolate + Nicotinamide adenine dinucleotide phosphate - reduced in the cytosol. Methylenetetrahydrofolate Dehydrogenase (NADP) (EC 1.5.1.5), encoded by Selenomonas_ruminantium_L14__.RAST.CDS.1231 and Selenomonas_ruminantium_L14__.RAST.CDS.1231.
- GTP + Water => Formamidopyrimidine nucleoside triphosphate in the cytosol. GTP 7, 8-8, 9-Dihydrolase (EC 3.5.4.16), encoded by Selenomonas_ruminantium_L14__.RAST.CDS.352 or Selenomonas_ruminantium_L14__.RAST.CDS.2203.
- Formamidopyrimidine nucleoside triphosphate + Water => 2,5-Diaminopyrimidine nucleoside triphosphate + Formate + proton in the cytosol. Formamidopyrimidine Nucleoside Triphosphate 7, 8-8, 9-Dihydrolase (EC 3.5.4.16), encoded by Selenomonas_ruminantium_L14__.RAST.CDS.352 or Selenomonas_ruminantium_L14__.RAST.CDS.2203.
- 2,5-Diaminopyrimidine nucleoside triphosphate => 2,5-Diamino-6-(5-triphosphoryl-3,4-trihydroxy-2-oxopentyl)- amino-4-oxopyrimidine in the cytosol. GTP 7, 8-8, 9-Dihydrolase (EC 3.5.4.16), encoded by Selenomonas_ruminantium_L14__.RAST.CDS.352 or Selenomonas_ruminantium_L14__.RAST.CDS.2203.
- 7,8-dihydroneopterin 3-triphosphate(4-) + Water => 2,5-Diamino-6-(5-triphosphoryl-3,4-trihydroxy-2-oxopentyl)- amino-4-oxopyrimidine in the cytosol. 2-Amino-4-Hydroxy-6- (Erythro-1, 2, 3-Trihydroxypropyl) Dihydropteridine Triphosphate 7, 8-8, 9-Dihydrolase (EC 3.5.4.16), encoded by Selenomonas_ruminantium_L14__.RAST.CDS.352 or Selenomonas_ruminantium_L14__.RAST.CDS.2203.
- 5-Methyltetrahydrofolate + Nicotinamide adenine dinucleotide <=> 2 proton + 5,10-Methylenetetrahydrofolate + Nicotinamide adenine dinucleotide - reduced in the cytosol. 5-Methyltetrahydrofolate:NAD+ Oxidoreductase / Ec:1.5.1.20, no gene assigned.

Genes: Selenomonas_ruminantium_L14__.RAST.CDS.2170, Selenomonas_ruminantium_L14__.RAST.CDS.1410, Selenomonas_ruminantium_L14__.RAST.CDS.797, Selenomonas_ruminantium_L14__.RAST.CDS.354, Selenomonas_ruminantium_L14__.RAST.CDS.1188, Selenomonas_ruminantium_L14__.RAST.CDS.353, Selenomonas_ruminantium_L14__.RAST.CDS.1070, Selenomonas_ruminantium_L14__.RAST.CDS.1230, Selenomonas_ruminantium_L14__.RAST.CDS.355, Selenomonas_ruminantium_L14__.RAST.CDS.1231, Selenomonas_ruminantium_L14__.RAST.CDS.352, Selenomonas_ruminantium_L14__.RAST.CDS.2203

Subsystem: Folate metabolism